Path2Models BMID000000142537: Alanine, aspartate and glutamate metabolism
Organism: Escherichia coli (strain 'clone D i2')
32 reactions and 35 genes.
The model assigns no subsystems; reactions are grouped by the KEGG pathway of their KEGG reaction, so a group may be only a fragment of its pathway. Arrows are two-way because the pipeline did not curate directions.

1. 5-phosphoribosylamine:diphosphate phospho-alpha-D-ribosyltransferase (glutamate-amidating), EC 2.4.2.14
   H2O + L-glutamine zwitterion + 5-phosphoribosyl diphosphate ⇌ diphosphate(3-) + 5-phosphonato-D-ribosylaminium(1-) + L-glutamate  (intracellular)
   Genes: i02_2653

2. hydrogen-carbonate:L-glutamine amido-ligase (ADP-forming, carbamate-phosphorylating), EC 6.3.5.5
   H2O + 2 ATP + L-glutamine zwitterion + bicarbonate ⇌ 2 H(+) + carbamoyl phosphate(2-) + 2 ADP + L-glutamate + phosphate  (intracellular)
   Genes: i02_0033 or i02_0034

3. carbamoyl-phosphate:L-aspartate carbamoyltransferase, EC 2.1.3.2
   H(+) + N-carbamoyl-L-aspartate(2-) + phosphate ⇌ carbamoyl phosphate(2-) + L-aspartate(1-)  (intracellular)
   Genes: i02_4848 or i02_4849

4. IMP:L-aspartate ligase (GDP-forming), EC 6.3.4.4
   H(+) + IMP(2-) + L-aspartate(1-) + GTP ⇌ 2 H(+) + GDP(2-) + N(6)-(1,2-dicarboxylatoethyl)-AMP(4-) + phosphate  (intracellular)
   Genes: i02_4769

5. N6-(1,2-dicarboxyethyl)AMP AMP-lyase (fumarate-forming), EC 4.3.2.2
   AMP + fumarate(2-) ⇌ N(6)-(1,2-dicarboxylatoethyl)-AMP(4-)  (intracellular)
   Genes: i02_1353

6. L-aspartate:ammonia ligase (AMP-forming), EC 6.3.1.1, 6.3.5.4
   H(+) + diphosphate(3-) + AMP + L-asparagine zwitterion ⇌ NH4(+) + ATP + L-aspartate(1-)  (intracellular)
   Genes: i02_4263 or i02_0718 or i02_1990 or i02_3261

7. L-aspartate:L-glutamine amido-ligase (AMP-forming), EC 6.3.5.4
   H2O + ATP + L-glutamine zwitterion + L-aspartate(1-) ⇌ H(+) + diphosphate(3-) + AMP + L-asparagine zwitterion + L-glutamate  (intracellular)
   Genes: i02_0718 or i02_1990 or i02_3261 or i02_4263 or i02_3657 or i02_3658

8. L-Asparagine amidohydrolase, EC 3.5.1.1, 3.5.1.38, 3.5.5.4
   NH4(+) + L-aspartate(1-) ⇌ L-asparagine zwitterion + H2O  (intracellular)
   Genes: i02_1990 or i02_3261 or i02_0718 or i02_4263

9. L-Alanine:2-oxoglutarate aminotransferase, EC 2.6.1.2
   pyruvate + L-glutamate ⇌ 2-oxoglutarate + L-alanine zwitterion  (intracellular)
   Genes: i02_2630

10. L-Glutamate:NADP+ oxidoreductase (transaminating), EC 1.4.1.13
   H(+) + 2-oxoglutarate + L-glutamine zwitterion + NADPH ⇌ NADP(+) + 2 L-glutamate  (intracellular)
   Genes: i02_3657 or i02_3658 or i02_1981 or i02_0718

11. L-glutamate:NAD+ oxidoreductase (transaminating), EC 1.4.1.14
   H(+) + NADH(2-) + 2-oxoglutarate + L-glutamine zwitterion ⇌ NAD(+) + 2 L-glutamate  (intracellular)
   Genes: i02_3657 or i02_3658 or i02_1981 or i02_0718

12. L-Glutamate:NADP+ oxidoreductase (deaminating), EC 1.4.1.13, 1.4.1.2, 1.4.1.3, 1.4.1.4
   H2O + NADP(+) + L-glutamate ⇌ H(+) + NH4(+) + 2-oxoglutarate + NADPH  (intracellular)
   Genes: i02_1981 or i02_3657 or i02_3658

13. 4-aminobutanoate:2-oxoglutarate aminotransferase, EC 2.6.1.19
   4-oxobutanoate + L-glutamate ⇌ 4-aminobutanoate + 2-oxoglutarate  (intracellular)
   Genes: i02_2941

14. L-glutamate 1-carboxy-lyase (4-aminobutanoate-forming), EC 4.1.1.15, 4.1.1.19
   H(+) + L-glutamate ⇌ CO(2) + 4-aminobutanoate  (intracellular)
   Genes: i02_1744 or i02_3997

15. 4-aminobutyrate transaminase (pyruvate dependent), EC 2.6.1.-, 2.6.1.96
   4-oxobutanoate + L-alanine zwitterion ⇌ 4-aminobutanoate + pyruvate  (intracellular)
   Genes: i02_2941

16. L-Alanine:glyoxylate aminotransferase, EC 2.6.1.44
   pyruvate + glycine ⇌ L-alanine zwitterion + glyoxylate  (intracellular)
   Genes: i02_2630

17. L-Alanine:NAD+ oxidoreductase (deaminating), EC 1.4.1.1
   H2O + L-alanine zwitterion + NAD(+) ⇌ H(+) + NADH(2-) + NH4(+) + pyruvate  (intracellular)
   Genes: i02_2630

18. Succinate-semialdehyde:NAD+ oxidoreductase, EC 1.2.1.16, 1.2.1.24
   2 H(+) + NADH(2-) + succinate(2-) ⇌ 4-oxobutanoate + H2O + NAD(+)  (intracellular)
   Genes: i02_2940

19. (S)-1-pyrroline-5-carboxylate:NAD+ oxidoreductase, EC 1.5.1.-, 1.5.1.12
   2 H2O + (S)-1-pyrroline-5-carboxylate + NAD(+) ⇌ H(+) + NADH(2-) + L-glutamate  (intracellular)
   Genes: i02_1051

20. L-Glutamate:ammonia ligase (ADP-forming), EC 6.3.1.2
   H(+) + L-glutamine zwitterion + ADP + phosphate ⇌ NH4(+) + ATP + L-glutamate  (intracellular)
   Genes: i02_4412 or i02_0581 or i02_1768

21. L-Glutamine amidohydrolase, EC 1.4.1.13, 1.4.7.1, 3.5.1.2, 3.5.1.38, 4.3.3.6, 6.3.5.4, 6.3.5.5
   H2O + L-glutamine zwitterion ⇌ NH4(+) + L-glutamate  (intracellular)
   Genes: i02_0581 or i02_1768 or i02_4412

22. (S)-1-pyrroline-5-carboxylate:NADP+ oxidoreductase, EC 1.5.1.12
   2 H2O + (S)-1-pyrroline-5-carboxylate + NADP(+) ⇌ H(+) + NADPH + L-glutamate  (intracellular)
   Genes: i02_1051

23. L-glutamine:D-fructose-6-phosphate isomerase (deaminating), EC 2.6.1.16
   L-glutamine zwitterion + beta-D-fructofuranose 6-phosphate(2-) ⇌ 2-ammonio-2-deoxy-D-glucopyranose 6-phosphate(1-) + L-glutamate  (intracellular)
   Genes: i02_4246 or i02_0722 or i02_1276

24. L-glutamate:NAD+ oxidoreductase (deaminating), EC 1.4.1.2, 1.4.1.3, 1.4.1.4
   H2O + NAD(+) + L-glutamate ⇌ H(+) + NADH(2-) + NH4(+) + 2-oxoglutarate  (intracellular)
   Genes: i02_1981 or i02_3657 or i02_3658

25. L-Aspartate:2-oxoglutarate aminotransferase, EC 2.6.1.1
   oxaloacetate + L-glutamate ⇌ 2-oxoglutarate + L-aspartate(1-)  (intracellular)
   Genes: i02_2630

26. L-Aspartic acid:oxygen oxidoreductase (deaminating), EC 1.4.3.15, 1.4.3.16, 1.4.3.2
   H2O + dioxygen + L-aspartate(1-) ⇌ NH4(+) + hydrogen peroxide + oxaloacetate  (intracellular)
   Genes: i02_2893

27. L-Aspartate ammonia-lyase, EC 3.5.1.38, 4.3.1.1
   NH4(+) + fumarate(2-) ⇌ L-aspartate(1-)  (intracellular)
   Genes: i02_4732

28. L-Citrulline:L-aspartate ligase (AMP-forming), EC 6.3.4.5
   H(+) + diphosphate(3-) + AMP + (N(omega)-L-arginino)succinate(1-) ⇌ L-citrulline zwitterion + ATP + L-aspartate(1-)  (intracellular)
   Genes: i02_3616

29. L-alanine:oxaloacetate aminotransferase, EC 2.6.1.12
   pyruvate + L-aspartate(1-) ⇌ L-alanine zwitterion + oxaloacetate  (intracellular)
   Genes: i02_2630

30. Carbon-dioxide:ammonia ligase (ADP-forming,carbamate-phosphorylating), EC 6.3.4.16
   3 H(+) + carbamoyl phosphate(2-) + 2 ADP + phosphate ⇌ CO(2) + NH4(+) + H2O + 2 ATP  (intracellular)
   Genes: i02_0428 or i02_0611 or i02_3171 or i02_4359 or i02_4854

31. Succinate-semialdehyde:NADP+ oxidoreductase, EC 1.2.1.16, 1.2.1.79
   2 H(+) + succinate(2-) + NADPH ⇌ 4-oxobutanoate + H2O + NADP(+)  (intracellular)
   Genes: i02_2940

32. 2-(Nomega-L-arginino)succinate arginine-lyase (fumarate-forming), EC 4.3.2.1
   L-argininium(1+) + fumarate(2-) ⇌ (N(omega)-L-arginino)succinate(1-)  (intracellular)
   Genes: i02_4510